Metabolite Repair in an organism or community that the file does not name
Subsystem of SRR9220644.asm1 (Gibbons-Lab/2021_microbiome_course_data), a genome-scale metabolic model of an organism or community that the file does not name. It holds 8 reactions and 1 gene.
The model file names no subsystems; reactions are grouped by the subsystem or pathway that their identifiers have in BiGG, VMH, KEGG or MetaCyc, so a group may be only a fragment of its pathway.

reaction | equation | compartment | EC | gene rule | PMID
NADHHR: NADH hydratase | H2O + Nicotinamide adenine dinucleotide - reduced -> (R)-NADHX | cytosol | - | k141_167_24 (can also be spontaneous) | -
NADHXE: NADHX epimerase | Adenosine 5'-(3-{5-[(2S)-5-carbamoyl-2-hydroxy-3,4-dihydropyridin-1-yl]-5-deoxy-?-D-ribofuranosyl} dihydrogen diphosphate) <-> (R)-NADHX | cytosol | - | - | -
NADHHS: NADH hydratase | H2O + Nicotinamide adenine dinucleotide - reduced -> Adenosine 5'-(3-{5-[(2S)-5-carbamoyl-2-hydroxy-3,4-dihydropyridin-1-yl]-5-deoxy-?-D-ribofuranosyl} dihydrogen diphosphate) | cytosol | - | k141_167_24 (can also be spontaneous) | -
NADHXD: NADHX dehydratase | ADP + Adenosine 5'-(3-{5-[(2S)-5-carbamoyl-2-hydroxy-3,4-dihydropyridin-1-yl]-5-deoxy-?-D-ribofuranosyl} dihydrogen diphosphate) -> AMP + H+ + Nicotinamide adenine dinucleotide - reduced + Phosphate | cytosol | - | - | -
NADPHHR: NADPH hydratase | H2O + Nicotinamide adenine dinucleotide phosphate - reduced -> (R)-NADPHX | cytosol | - | k141_167_24 (can also be spontaneous) | -
NADPHXE: NADPHX epimerase | (R)-NADPHX <-> (S)-NADPHX | cytosol | - | - | -
NADPHXD: NADPHX dehydratase | ADP + (S)-NADPHX -> AMP + H+ + Nicotinamide adenine dinucleotide phosphate - reduced + Phosphate | cytosol | - | - | -
NADPHHS: NADPH hydratase | H2O + Nicotinamide adenine dinucleotide phosphate - reduced -> (S)-NADPHX | cytosol | - | k141_167_24 (can also be spontaneous) | -